Ltho_smetana (saranicolesousa/S4WC): Phenylalanine, tyrosine and tryptophan biosynthesis
Organism: an organism or community that the file does not name
15 reactions and 11 genes.
The model file names no subsystems; reactions are grouped by the subsystem or pathway that their identifiers have in BiGG, VMH, KEGG or MetaCyc, so a group may be only a fragment of its pathway.

reaction | equation | compartment | EC | gene rule | PMID
UF01169_C: Phosphoenolpyruvate:D-erythrose-4-phosphate C-(1-carboxyvinyl)transferase (phosphate hydrolysing. 2-carboxy-2-oxoethyl-forming) (2.5.1.54) | D-erythrose 4-phosphate(2-) + H2O + phosphonatoenolpyruvate -> 2-dehydro-3-deoxy-D-arabino-heptonate 7-phosphate + phosphate | cytosol | 2.5.1.54 | XP_002552546.1 | -
UF02125_C: 2-Dehydro-3-deoxy-D-arabino-heptonate 7-phosphate phosphate-lyase (cyclyzing) (4.2.3.4) | 2-dehydro-3-deoxy-D-arabino-heptonate 7-phosphate -> 3-dehydroquinate + phosphate | cytosol | 4.2.3.4 | XP_002555600.1 | -
UF01965_C: 3-Dehydroquinate hydro-lyase (4.2.1.10) | 3-dehydroquinate -> 3-dehydroshikimate + H2O | cytosol | 4.2.1.10 | XP_002555600.1 | -
UF00091_C: Shikimate:NADP+ 3-oxidoreductase (1.1.1.25|1.1.1.282) | 3-dehydroshikimate + 2 H+ + NADPH(4-) -> NADP(3-) + shikimate | cytosol | 1.1.1.25, 1.1.1.282 | XP_002552003.1 or XP_002553826.1 | -
UF00578_C: Prephenate:NADP+ oxidoreductase(decarboxylating) (1.3.1.13) | NADP(3-) + (1s,4s)-prephenate(2-) -> 3-(4-hydroxyphenyl)pyruvate + CO2 + NADPH(4-) | cytosol | 1.3.1.13 | XP_002554078.1 | -
UF01378_C: ATP:shikimate 3-phosphotransferase (2.7.1.71) | ATP(4-) + shikimate -> ADP(3-) + 2 H+ + shikimate 5-phosphate(3-) | cytosol | 2.7.1.71 | XP_002555600.1 | -
UF01155_C: Phosphoenolpyruvate:3-phosphoshikimate 5-O-(1-carboxyvinyl)-transferase (2.5.1.19) | phosphonatoenolpyruvate + shikimate 5-phosphate(3-) -> 5-O-(1-carboxylatovinyl)-3-phosphonatoshikimate + phosphate | cytosol | 2.5.1.19 | XP_002555600.1 | -
UF02126_C: 5-O-(1-Carboxyvinyl)-3-phosphoshikimate phosphate-lyase (chorismate-forming) (4.2.3.5) | 5-O-(1-carboxylatovinyl)-3-phosphonatoshikimate -> chorismate(2-) + phosphate | cytosol | 4.2.3.5 | XP_002554604.1 | -
UF01950_C: Chorismate pyruvate-lyase (amino-accepting) (4.1.3.27) | chorismate(2-) + L-glutamine zwitterion -> anthranilate + L-glutamate + H+ + pyruvate | cytosol | 4.1.3.27 | XP_002552533.1 | -
UF01127_C: N-(5-Phospho-D-ribosyl)anthranilate:pyrophosphate phosphoribosyl-transferase (2.4.2.18) | anthranilate + 5-O-phosphonato-alpha-D-ribofuranosyl diphosphate(5-) -> diphosphate(3-) + N-(5-phosphonato-beta-D-ribosyl)anthranilate | cytosol | 2.4.2.18 | XP_002554903.1 | -
UF02167_C: N-(5-Phospho-D-ribosyl)anthranilate ketol-isomerase (5.3.1.24) | N-(5-phosphonato-beta-D-ribosyl)anthranilate -> 1-(2-carboxylatophenylamino)-1-deoxy-D-ribulose 5-phosphate(3-) | cytosol | 5.3.1.24 | XP_002551834.1 | -
UF01905_C: 1-(2-Carboxyphenylamino)-1-deoxy-D-ribulose-5-phosphate carboxy-lyase(cyclizing) (4.1.1.48) | 1-(2-carboxylatophenylamino)-1-deoxy-D-ribulose 5-phosphate(3-) + H+ -> (1S,2R)-1-C-(indol-3-yl)glycerol 3-phosphate(2-) + CO2 + H2O | cytosol | 4.1.1.48 | XP_002551834.1 | -
UF01951_C: chorismate pyruvate-lyase (amino-accepting anthranilate-forming) (4.1.3.27) | chorismate(2-) + ammonium -> anthranilate + H2O + H+ + pyruvate | cytosol | 4.1.3.27 | XP_002552533.1 | -
UF02235_C: Chorismate pyruvatemutase (5.4.99.5) | chorismate(2-) -> (1s,4s)-prephenate(2-) | cytosol | 5.4.99.5 | XP_002554142.1 | -
UF02100_C: prephenate hydro-lyase (decarboxylating phenylpyruvate-forming) (4.2.1.51|4.2.1.91) | H+ + (1s,4s)-prephenate(2-) -> CO2 + H2O + keto-phenylpyruvate | cytosol | 4.2.1.51, 4.2.1.91 | XP_002555021.1 | -

Genes: XP_002552003.1, XP_002553826.1, XP_002554078.1, XP_002554903.1, XP_002555600.1, XP_002552546.1, XP_002551834.1, XP_002552533.1, XP_002555021.1, XP_002554604.1, XP_002554142.1